ER (cumbof/muODE): tetracenomycin C biosynthesis
Organism: an organism or community that the file does not name
3 reactions and 3 genes.

- H+ + Malonyl-CoA → CO2 + Acetyl-CoA in the cytosol. malonyl-CoA carboxy-lyase (acetyl-CoA-forming) (EC 4.1.1.9), encoded by CP001107_1_2786.
- Methylmalonyl-CoA → CO2 + Propionyl-CoA in the cytosol. Methylmalonyl-CoA carboxy-lyase (EC 4.1.1.9), encoded by (CP001107_1_1414 and CP001107_1_1417) or CP001107_1_2786.
- H+ + L-methylmalonyl-CoA → CO2 + Propionyl-CoA in the cytosol. methylmalonyl-CoA carboxy-lyase (EC 4.1.1.9), encoded by (CP001107_1_1414 and CP001107_1_1417) or CP001107_1_2786.

Genes: CP001107_1_2786, CP001107_1_1414, CP001107_1_1417